One subsystem of MEint1363 (joshamilton/Hamilton_acI_2017), a genome-scale metabolic model of an organism or community that the file does not name: 6 reactions and 5 genes.
The model file names no subsystems; reactions are grouped by the subsystem or pathway that their identifiers have in BiGG, VMH, KEGG or MetaCyc, so a group may be only a fragment of its pathway.

1. Undecaprenyl-diphosphate phosphohydrolase, EC 3.6.1.27
   Bactoprenyl diphosphate -> Undecaprenylphosphate  (cytosol)
   Genes: MEint1363_CDS_1444

2. UDPMurAc(oyl-L-Ala-D-gamma-Glu-L-Lys-D-Ala-D-Ala):undecaprenyl-, EC 2.7.8.13
   Undecaprenylphosphate + UDP-N-acetylmuramoyl-L-alanyl-D-glutamyl-6-carboxy-L-lysyl-D-alanyl- D-alanine <-> UMP + Undecaprenyl-diphospho-N-acetylmuramoyl-L-alanyl-D-glutamyl-meso-2-6-diaminopimeloyl-D-alanyl-D-alanine  (cytosol)
   Genes: MEint1363_CDS_1631

3. UDPMurAc(oyl-L-Ala-D-gamma-Glu-L-Lys-D-Ala-D-Ala):undecaprenyl-, EC 2.7.8.13
   Undecaprenylphosphate + UDPMurAc(oyl-L-Ala-D-gamma-Glu-L-Lys-D-Ala-D-Ala) <-> UMP + MurAc(oyl-L-Ala-D-gamma-Glu-L-Lys-D-Ala-D-Ala)-diphospho- undecaprenol  (cytosol)
   Genes: MEint1363_CDS_1631

4. UDP-N-acetylglucosamine-N-acetylmuramyl-(pentapeptide)pyrophosphoryl-undecaprenol N-acetylglucosamine transferase, EC 2.4.1.227
   UDP-N-acetylglucosamine + MurAc(oyl-L-Ala-D-gamma-Glu-L-Lys-D-Ala-D-Ala)-diphospho- undecaprenol <-> UDP + Undecaprenyl-diphospho-N-acetylmuramoyl-(N-acetylglucosamine)-L-alanyl-gamma-D-glutamyl-L-lysyl-D-alanyl-D-alanine  (cytosol)
   Genes: MEint1363_CDS_1634

5. Undecaprenyl-diphospho-N-acetylmuramoyl-(N-acetylglucosamine)-, EC 6.3.5.-
   Undecaprenyl-diphospho-N-acetylmuramoyl-(N-acetylglucosamine)-L-alanyl-gamma-D-glutamyl-L-lysyl-D-alanyl-D-alanine -> Undecaprenyl-diphospho-N-acetylmuramoyl-(N-acetylglucosamine)-L-alanyl-D-isoglutaminyl-L-lysyl-D-alanyl-D-alanine  (cytosol)
   Genes: MEint1363_CDS_1699 or MEint1363_CDS_1395

6. UDP-N-acetylglucosamine-N-acetylmuramyl-(pentapeptide)pyrophosphoryl-undecaprenol N-acetylglucosamine transferase, EC 2.4.1.227
   UDP-N-acetylglucosamine + Undecaprenyl-diphospho-N-acetylmuramoyl-L-alanyl-D-glutamyl-meso-2-6-diaminopimeloyl-D-alanyl-D-alanine <-> UDP + Undecaprenyl-diphospho-N-acetylmuramoyl--N-acetylglucosamine-L-ala-D-glu-meso-2-6-diaminopimeloyl-D-ala-D-ala  (cytosol)
   Genes: MEint1363_CDS_1634

Genes: MEint1363_CDS_1699, MEint1363_CDS_1395, MEint1363_CDS_1444, MEint1363_CDS_1634, MEint1363_CDS_1631

Subsystem: Peptidoglycan biosynthesis